One subsystem of MAG1 (Sahak212/metabolic_models), a genome-scale metabolic model of an organism or community that the file does not name: 18 reactions and 2 genes.

1. Adenosine:phosphate alpha-D-ribosyltransferase, EC 2.4.2.1
   Phosphate + Adenosine ⇌ Adenine + Ribose 1-phosphate  (cytosol)

2. AMP:diphosphate phospho-D-ribosyltransferase, EC 2.4.2.8
   PRPP + Adenine → H+ + AMP + PPi  (cytosol)

3. Deoxyadenosine:orthophosphate ribosyltransferase, EC 2.4.2.1
   Phosphate + Deoxyadenosine ⇌ Adenine + deoxyribose-1-phosphate  (cytosol)

4. Deoxyguanosine:orthophosphate ribosyltransferase, EC 2.4.2.2, 2.4.2.4
   Phosphate + Deoxyguanosine ⇌ Guanine + deoxyribose-1-phosphate  (cytosol)
   Genes: gnl_Prokka_MAG1_2_1238230_1236728

5. GMP:diphosphate 5-phospho-alpha-D-ribosyltransferase, EC 2.4.2.8
   PRPP + Guanine → H+ + PPi + GMP  (cytosol)

6. guanosine:phosphate alpha-D-ribosyltransferase, EC 2.4.2.1
   Phosphate + Guanosine ⇌ Ribose 1-phosphate + Guanine  (cytosol)

7. inosine:phosphate alpha-D-ribosyltransferase, EC 2.4.2.1
   Phosphate + Inosine ⇌ Ribose 1-phosphate + HYXN  (cytosol)

8. IMP:diphosphate phospho-D-ribosyltransferase, EC 2.4.2.8
   PRPP + HYXN → H+ + PPi + IMP  (cytosol)
   Genes: gnl_Prokka_MAG1_2_1613533_1612985

9. Deoxyinosine:orthophosphate ribosyltransferase, EC 2.4.2.2, 2.4.2.4
   Phosphate + Deoxyinosine ⇌ HYXN + deoxyribose-1-phosphate  (cytosol)
   Genes: gnl_Prokka_MAG1_2_1238230_1236728

10. deoxyuridine:orthophosphate 2-deoxy-D-ribosyltransferase, EC 2.4.2.2, 2.4.2.4
   Phosphate + Deoxyuridine ⇌ Uracil + deoxyribose-1-phosphate  (cytosol)
   Genes: gnl_Prokka_MAG1_2_1238230_1236728

11. purine-nucleoside:phosphate ribosyltransferase, EC 2.4.2.1
   Phosphate + Nebularine ⇌ Ribose 1-phosphate + Purine  (cytosol)

12. N-Ribosylnicotinamide:orthophosphate ribosyltransferase, EC 2.4.2.1
   Phosphate + N-Ribosylnicotinamide → H+ + Ribose 1-phosphate + Nicotinamide  (cytosol)

13. Nicotinate D-ribonucleoside:orthophosphate ribosyltransferase, EC 2.4.2.1
   Phosphate + Nicotinate D-ribonucleoside → H+ + Ribose 1-phosphate + Niacin  (cytosol)

14. Xanthosine:orthophosphate ribosyltransferase, EC 2.4.2.1
   Phosphate + Xanthosine → Ribose 1-phosphate + XAN  (cytosol)

15. XMP:pyrophosphate phosphoribosyltransferase, EC 2.4.2.8
   PRPP + XAN → H+ + PPi + XMP  (cytosol)
   Genes: gnl_Prokka_MAG1_2_1613533_1612985

16. 6-thioinosine 5'-monophosphate:diphosphate phospho-D-ribosyltransferase, EC 2.4.2.8
   PRPP + Mercaptopurine ⇌ PPi + 6-Thioinosine 5'-monophosphate  (cytosol)
   Genes: gnl_Prokka_MAG1_2_1613533_1612985

17. 6-methylthiopurine 5'-monophosphate ribonucleotide:diphosphate phospho-D-ribosyltransferase, EC 2.4.2.8
   PRPP + 6-Methylmercaptopurine → PPi + 6-Methylthioinosine-5'-monophosphate  (cytosol)
   Genes: gnl_Prokka_MAG1_2_1613533_1612985

18. 6-thioguanosine monophosphate:diphosphate phospho-D-ribosyltransferase, EC 2.4.2.8
   PRPP + Thioguanine ⇌ PPi + 6-Thioguanosine monophosphate  (cytosol)
   Genes: gnl_Prokka_MAG1_2_1613533_1612985

Subsystem: guanine and guanosine salvage